A KEGG organism pathway
Organism: Geminocystis sp. NIES-3709 (Prokaryotes > Bacteria > Cyanobacteriota > Geminocystis)
Projected from a reference pathway through KEGG orthologs, so not all of it need apply to this organism.

Reaction sequence 1:
1. Acetyl-[acyl-carrier protein] + Malonyl-[acyl-carrier protein] => Acetoacetyl-[acp]. Acetyl-[acyl-carrier protein] + Malonyl-[acyl-carrier protein] <=> Acetoacetyl-[acp] + CO2 + Acyl-carrier protein (R04355, EC 2.3.1.179). Catalysed by 3-oxoacyl-[acyl-carrier-protein] synthase II: GM3709_358, GM3709_2577.
2. Acetoacetyl-[acp] <=> (3R)-3-Hydroxybutanoyl-[acyl-carrier protein]. (3R)-3-Hydroxybutanoyl-[acyl-carrier protein] + NADP+ <=> Acetoacetyl-[acp] + NADPH + H+ (R04533, EC 1.1.1.100). Catalysed by 3-oxoacyl-[acyl-carrier protein] reductase: GM3709_1034.
3. (3R)-3-Hydroxybutanoyl-[acyl-carrier protein] <=> But-2-enoyl-[acyl-carrier protein]. (3R)-3-Hydroxybutanoyl-[acyl-carrier protein] <=> But-2-enoyl-[acyl-carrier protein] + H2O (R04428, EC 4.2.1.59). Catalysed by 3-hydroxyacyl-[acyl-carrier-protein] dehydratase: GM3709_2403.
4. But-2-enoyl-[acyl-carrier protein] <=> Butyryl-[acp]. Butyryl-[acp] + NAD+ <=> But-2-enoyl-[acyl-carrier protein] + NADH + H+ (R04429, EC 1.3.1.9). Catalysed by enoyl-[acyl-carrier protein] reductase I: GM3709_2104. Alternatively: Butyryl-[acp] + NADP+ <=> But-2-enoyl-[acyl-carrier protein] + NADPH + H+ (R04430, EC 1.3.1.10). Catalysed by enoyl-[acyl-carrier protein] reductase I: GM3709_2104.
5. Butyryl-[acp] + Malonyl-[acyl-carrier protein] => 3-Oxohexanoyl-[acp]. Butyryl-[acp] + Malonyl-[acyl-carrier protein] <=> 3-Oxohexanoyl-[acp] + CO2 + Acyl-carrier protein (R04952, EC 2.3.1.179). Catalysed by 3-oxoacyl-[acyl-carrier-protein] synthase II: GM3709_358, GM3709_2577.
6. 3-Oxohexanoyl-[acp] <=> (3R)-3-Hydroxyhexanoyl-[acyl-carrier protein]. (3R)-3-Hydroxyhexanoyl-[acyl-carrier protein] + NADP+ <=> 3-Oxohexanoyl-[acp] + NADPH + H+ (R04953, EC 1.1.1.100). Catalysed by 3-oxoacyl-[acyl-carrier protein] reductase: GM3709_1034.
7. (3R)-3-Hydroxyhexanoyl-[acyl-carrier protein] <=> trans-Hex-2-enoyl-[acp]. (3R)-3-Hydroxyhexanoyl-[acyl-carrier protein] <=> trans-Hex-2-enoyl-[acp] + H2O (R04954, EC 4.2.1.59). Catalysed by 3-hydroxyacyl-[acyl-carrier-protein] dehydratase: GM3709_2403.
8. trans-Hex-2-enoyl-[acp] <=> Hexanoyl-[acp]. Hexanoyl-[acp] + NAD+ <=> trans-Hex-2-enoyl-[acp] + NADH + H+ (R04955, EC 1.3.1.9). Catalysed by enoyl-[acyl-carrier protein] reductase I: GM3709_2104. Alternatively: Hexanoyl-[acp] + NADP+ <=> trans-Hex-2-enoyl-[acp] + NADPH + H+ (R04956, EC 1.3.1.10). Catalysed by enoyl-[acyl-carrier protein] reductase I: GM3709_2104.
9. Hexanoyl-[acp] + Malonyl-[acyl-carrier protein] => 3-Oxooctanoyl-[acp]. Hexanoyl-[acp] + Malonyl-[acyl-carrier protein] <=> 3-Oxooctanoyl-[acp] + CO2 + Acyl-carrier protein (R04957, EC 2.3.1.179). Catalysed by 3-oxoacyl-[acyl-carrier-protein] synthase II: GM3709_358, GM3709_2577.
10. 3-Oxooctanoyl-[acp] <=> (3R)-3-Hydroxyoctanoyl-[acyl-carrier protein]. (3R)-3-Hydroxyoctanoyl-[acyl-carrier protein] + NADP+ <=> 3-Oxooctanoyl-[acp] + NADPH + H+ (R04536, EC 1.1.1.100). Catalysed by 3-oxoacyl-[acyl-carrier protein] reductase: GM3709_1034.
11. (3R)-3-Hydroxyoctanoyl-[acyl-carrier protein] <=> trans-Oct-2-enoyl-[acp]. (3R)-3-Hydroxyoctanoyl-[acyl-carrier protein] <=> trans-Oct-2-enoyl-[acp] + H2O (R04537, EC 4.2.1.59). Catalysed by 3-hydroxyacyl-[acyl-carrier-protein] dehydratase: GM3709_2403.
12. trans-Oct-2-enoyl-[acp] <=> Octanoyl-[acp]. Octanoyl-[acp] + NAD+ <=> trans-Oct-2-enoyl-[acp] + NADH + H+ (R04958, EC 1.3.1.9). Catalysed by enoyl-[acyl-carrier protein] reductase I: GM3709_2104. Alternatively: Octanoyl-[acp] + NADP+ <=> trans-Oct-2-enoyl-[acp] + NADPH + H+ (R04959, EC 1.3.1.10). Catalysed by enoyl-[acyl-carrier protein] reductase I: GM3709_2104.
13. Octanoyl-[acp] + Malonyl-[acyl-carrier protein] => 3-Oxodecanoyl-[acp]. Octanoyl-[acp] + Malonyl-[acyl-carrier protein] <=> 3-Oxodecanoyl-[acp] + CO2 + Acyl-carrier protein (R04960, EC 2.3.1.179). Catalysed by 3-oxoacyl-[acyl-carrier-protein] synthase II: GM3709_358, GM3709_2577.
14. 3-Oxodecanoyl-[acp] <=> (3R)-3-Hydroxydecanoyl-[acyl-carrier protein]. (3R)-3-Hydroxydecanoyl-[acyl-carrier protein] + NADP+ <=> 3-Oxodecanoyl-[acp] + NADPH (R04534, EC 1.1.1.100). Catalysed by 3-oxoacyl-[acyl-carrier protein] reductase: GM3709_1034.
15. (3R)-3-Hydroxydecanoyl-[acyl-carrier protein] <=> trans-Dec-2-enoyl-[acp]. (3R)-3-Hydroxydecanoyl-[acyl-carrier protein] <=> trans-Dec-2-enoyl-[acp] + H2O (R04535, EC 4.2.1.59). Catalysed by 3-hydroxyacyl-[acyl-carrier-protein] dehydratase: GM3709_2403.
16. trans-Dec-2-enoyl-[acp] <=> Decanoyl-[acp]. Decanoyl-[acp] + NAD+ <=> trans-Dec-2-enoyl-[acp] + NADH + H+ (R04961, EC 1.3.1.9). Catalysed by enoyl-[acyl-carrier protein] reductase I: GM3709_2104. Alternatively: Decanoyl-[acp] + NADP+ <=> trans-Dec-2-enoyl-[acp] + NADPH + H+ (R04962, EC 1.3.1.10). Catalysed by enoyl-[acyl-carrier protein] reductase I: GM3709_2104.
17. Decanoyl-[acp] + Malonyl-[acyl-carrier protein] => 3-Oxododecanoyl-[acp]. Decanoyl-[acp] + Malonyl-[acyl-carrier protein] <=> 3-Oxododecanoyl-[acp] + CO2 + Acyl-carrier protein (R04963, EC 2.3.1.179). Catalysed by 3-oxoacyl-[acyl-carrier-protein] synthase II: GM3709_358, GM3709_2577.
18. 3-Oxododecanoyl-[acp] <=> (3R)-3-Hydroxydodecanoyl-[acyl-carrier protein]. (3R)-3-Hydroxydodecanoyl-[acyl-carrier protein] + NADP+ <=> 3-Oxododecanoyl-[acp] + NADPH + H+ (R04964, EC 1.1.1.100). Catalysed by 3-oxoacyl-[acyl-carrier protein] reductase: GM3709_1034.
19. (3R)-3-Hydroxydodecanoyl-[acyl-carrier protein] <=> trans-Dodec-2-enoyl-[acp]. (3R)-3-Hydroxydodecanoyl-[acyl-carrier protein] <=> trans-Dodec-2-enoyl-[acp] + H2O (R04965, EC 4.2.1.59). Catalysed by 3-hydroxyacyl-[acyl-carrier-protein] dehydratase: GM3709_2403.
20. trans-Dodec-2-enoyl-[acp] <=> Dodecanoyl-[acyl-carrier protein]. Dodecanoyl-[acyl-carrier protein] + NAD+ <=> trans-Dodec-2-enoyl-[acp] + NADH + H+ (R04724, EC 1.3.1.9). Catalysed by enoyl-[acyl-carrier protein] reductase I: GM3709_2104. Alternatively: Dodecanoyl-[acyl-carrier protein] + NADP+ <=> trans-Dodec-2-enoyl-[acp] + NADPH + H+ (R04725, EC 1.3.1.10). Catalysed by enoyl-[acyl-carrier protein] reductase I: GM3709_2104.
21. Dodecanoyl-[acyl-carrier protein] + Malonyl-[acyl-carrier protein] => 3-Oxotetradecanoyl-[acp]. Dodecanoyl-[acyl-carrier protein] + Malonyl-[acyl-carrier protein] <=> 3-Oxotetradecanoyl-[acp] + CO2 + Acyl-carrier protein (R04726, EC 2.3.1.179). Catalysed by 3-oxoacyl-[acyl-carrier-protein] synthase II: GM3709_358, GM3709_2577.
22. 3-Oxotetradecanoyl-[acp] <=> (3R)-3-Hydroxytetradecanoyl-[acyl-carrier protein]. (3R)-3-Hydroxytetradecanoyl-[acyl-carrier protein] + NADP+ <=> 3-Oxotetradecanoyl-[acp] + NADPH + H+ (R04566, EC 1.1.1.100). Catalysed by 3-oxoacyl-[acyl-carrier protein] reductase: GM3709_1034.
23. (3R)-3-Hydroxytetradecanoyl-[acyl-carrier protein] <=> trans-Tetradec-2-enoyl-[acp]. (3R)-3-Hydroxytetradecanoyl-[acyl-carrier protein] <=> trans-Tetradec-2-enoyl-[acp] + H2O (R04568, EC 4.2.1.59). Catalysed by 3-hydroxyacyl-[acyl-carrier-protein] dehydratase: GM3709_2403.
24. trans-Tetradec-2-enoyl-[acp] <=> Tetradecanoyl-[acp]. Tetradecanoyl-[acp] + NAD+ <=> trans-Tetradec-2-enoyl-[acp] + NADH + H+ (R04966, EC 1.3.1.9). Catalysed by enoyl-[acyl-carrier protein] reductase I: GM3709_2104. Alternatively: Tetradecanoyl-[acp] + NADP+ <=> trans-Tetradec-2-enoyl-[acp] + NADPH + H+ (R04967, EC 1.3.1.10). Catalysed by enoyl-[acyl-carrier protein] reductase I: GM3709_2104.
25. Tetradecanoyl-[acp] + Malonyl-[acyl-carrier protein] => 3-Oxohexadecanoyl-[acp]. Tetradecanoyl-[acp] + Malonyl-[acyl-carrier protein] <=> 3-Oxohexadecanoyl-[acp] + CO2 + Acyl-carrier protein (R04968, EC 2.3.1.179). Catalysed by 3-oxoacyl-[acyl-carrier-protein] synthase II: GM3709_358, GM3709_2577.
26. 3-Oxohexadecanoyl-[acp] <=> (3R)-3-Hydroxypalmitoyl-[acyl-carrier protein]. (3R)-3-Hydroxypalmitoyl-[acyl-carrier protein] + NADP+ <=> 3-Oxohexadecanoyl-[acp] + NADPH + H+ (R04543, EC 1.1.1.100). Catalysed by 3-oxoacyl-[acyl-carrier protein] reductase: GM3709_1034.
27. (3R)-3-Hydroxypalmitoyl-[acyl-carrier protein] <=> trans-Hexadec-2-enoyl-[acp]. (3R)-3-Hydroxypalmitoyl-[acyl-carrier protein] <=> trans-Hexadec-2-enoyl-[acp] + H2O (R04544, EC 4.2.1.59). Catalysed by 3-hydroxyacyl-[acyl-carrier-protein] dehydratase: GM3709_2403.
28. trans-Hexadec-2-enoyl-[acp] <=> Hexadecanoyl-[acp]. Hexadecanoyl-[acp] + NAD+ <=> trans-Hexadec-2-enoyl-[acp] + NADH + H+ (R04969, EC 1.3.1.9). Catalysed by enoyl-[acyl-carrier protein] reductase I: GM3709_2104. Alternatively: Hexadecanoyl-[acp] + NADP+ <=> trans-Hexadec-2-enoyl-[acp] + NADPH + H+ (R04970, EC 1.3.1.10). Catalysed by enoyl-[acyl-carrier protein] reductase I: GM3709_2104.

Reaction sequence 2 (genes listed for only part of it):
1. Acetyl-CoA <=> Malonyl-CoA. ATP + Acetyl-CoA + HCO3- <=> ADP + Orthophosphate + Malonyl-CoA (R00742, EC 6.4.1.2). Catalysed by acetyl-CoA carboxylase, biotin carboxylase subunit: GM3709_2361; acetyl-CoA carboxylase carboxyl transferase subunit alpha: GM3709_1140; acetyl-CoA carboxylase carboxyl transferase subunit beta: GM3709_1352; acetyl-CoA carboxylase biotin carboxyl carrier protein: GM3709_3413.
2. Malonyl-CoA => Malonyl-[acyl-carrier protein]. Malonyl-CoA + Acyl-carrier protein <=> CoA + Malonyl-[acyl-carrier protein] (R01626, EC 2.3.1.39). Catalysed by [acyl-carrier-protein] S-malonyltransferase: GM3709_3101.
3. From the substrate of step 1: Acetyl-CoA => Acetyl-[acyl-carrier protein]. Reaction R01624. No gene is listed for this step.
4. Acetyl-[acyl-carrier protein] + Malonyl-[acyl-carrier protein] => Acetoacetyl-[acp]. Reaction R04355 (GM3709_358, GM3709_2577), as in step 1 of reaction sequence 1.
Alternative to steps 3-4: Acetyl-CoA + Malonyl-[acyl-carrier protein] => Acetoacetyl-[acp]. Acetyl-CoA + Malonyl-[acyl-carrier protein] <=> Acetoacetyl-[acp] + CoA + CO2 (R10707, EC 2.3.1.180). Catalysed by 3-oxoacyl-[acyl-carrier-protein] synthase III: GM3709_1522.

Further reactions:
Hexadecanoic acid => Palmitoyl-CoA. ATP + Hexadecanoic acid + CoA <=> AMP + Palmitoyl-CoA + Diphosphate (R01280, EC 6.2.1.3). Catalysed by long-chain-fatty-acid---CoA ligase: GM3709_3305.
Acyl-[acyl-carrier protein] + Malonyl-[acyl-carrier protein] => 3-Oxoacyl-[acyl-carrier protein]. Acyl-[acyl-carrier protein] + Malonyl-[acyl-carrier protein] <=> 3-Oxoacyl-[acyl-carrier protein] + CO2 + Acyl-carrier protein (R02768, EC 2.3.1.179). Catalysed by 3-oxoacyl-[acyl-carrier-protein] synthase II: GM3709_358, GM3709_2577.
3-Oxoacyl-[acyl-carrier protein] <=> (3R)-3-Hydroxyacyl-[acyl-carrier protein]. (3R)-3-Hydroxyacyl-[acyl-carrier protein] + NADP+ <=> 3-Oxoacyl-[acyl-carrier protein] + NADPH + H+ (R02767, EC 1.1.1.100). Catalysed by 3-oxoacyl-[acyl-carrier protein] reductase: GM3709_1034.
(3R)-3-Hydroxyacyl-[acyl-carrier protein] <=> trans-2,3-Dehydroacyl-[acyl-carrier protein]. (3R)-3-Hydroxyacyl-[acyl-carrier protein] <=> trans-2,3-Dehydroacyl-[acyl-carrier protein] + H2O (R10208, EC 4.2.1.59). Catalysed by 3-hydroxyacyl-[acyl-carrier-protein] dehydratase: GM3709_2403.
trans-2,3-Dehydroacyl-[acyl-carrier protein] <=> Acyl-[acyl-carrier protein]. Acyl-[acyl-carrier protein] + NAD+ <=> trans-2,3-Dehydroacyl-[acyl-carrier protein] + NADH + H+ (R01403, EC 1.3.1.9). Catalysed by enoyl-[acyl-carrier protein] reductase I: GM3709_2104.
trans-2,3-Dehydroacyl-[acyl-carrier protein] <=> Acyl-[acyl-carrier protein]. Acyl-[acyl-carrier protein] + NADP+ <=> trans-2,3-Dehydroacyl-[acyl-carrier protein] + NADPH + H+ (R01404, EC 1.3.1.10). Catalysed by enoyl-[acyl-carrier protein] reductase I: GM3709_2104.
Hexadecanoyl-[acp] + Malonyl-[acyl-carrier protein] => 3-Oxostearoyl-[acp]. Hexadecanoyl-[acp] + Malonyl-[acyl-carrier protein] <=> 3-Oxostearoyl-[acp] + Acyl-carrier protein + CO2 (R07762, EC 2.3.1.179). Catalysed by 3-oxoacyl-[acyl-carrier-protein] synthase II: GM3709_358, GM3709_2577.
3-Oxostearoyl-[acp] <=> (3R)-3-Hydroxyoctadecanoyl-[acyl-carrier protein]. 3-Oxostearoyl-[acp] + NADPH + H+ <=> (3R)-3-Hydroxyoctadecanoyl-[acyl-carrier protein] + NADP+ (R07763, EC 1.1.1.100). Catalysed by 3-oxoacyl-[acyl-carrier protein] reductase: GM3709_1034.
(3R)-3-Hydroxyoctadecanoyl-[acyl-carrier protein] <=> (2E)-Octadecenoyl-[acp]. (3R)-3-Hydroxyoctadecanoyl-[acyl-carrier protein] <=> (2E)-Octadecenoyl-[acp] + H2O (R07764, EC 2.3.1.-, 4.2.1.-). Catalysed by 3-hydroxyacyl-[acyl-carrier-protein] dehydratase: GM3709_2403.
(2E)-Octadecenoyl-[acp] <=> Octadecanoyl-[acyl-carrier protein]. (2E)-Octadecenoyl-[acp] + NADH + H+ <=> Octadecanoyl-[acyl-carrier protein] + NAD+ (R07765, EC 1.3.1.9). Catalysed by enoyl-[acyl-carrier protein] reductase I: GM3709_2104.
Long-chain fatty acid => Long-chain acyl-CoA. ATP + Long-chain fatty acid + CoA <=> AMP + Diphosphate + Long-chain acyl-CoA (R00390, EC 6.2.1.3). Catalysed by long-chain-fatty-acid---CoA ligase: GM3709_3305.

Other genes on the map:
GM3709_2576: acyl carrier protein [K02078]

The pathway described above: Fatty acid biosynthesis - Geminocystis sp. NIES-3709
KEGG pathway gen00061
Class: Metabolism > Lipid metabolism

Modules complete in this genome:
beta-Oxidation, acyl-CoA synthesis (M00086)
Fatty acid biosynthesis, initiation (M00082)
Fatty acid biosynthesis, elongation (M00083)
